One subsystem of TBepi3207_SEED_model (joshamilton/Hamilton_acI_2017), a genome-scale metabolic model of an organism or community that the file does not name: 15 reactions and 18 genes.
The model file names no subsystems; reactions are grouped by the subsystem or pathway that their identifiers have in BiGG, VMH, KEGG or MetaCyc, so a group may be only a fragment of its pathway.

reaction | equation | compartment | EC | gene rule | PMID
L-Threonine acetaldehyde-lyase | L-Threonine <-> Acetaldehyde + Glycine | cytosol_0 | 4.1.2.5 | TBepi3207_CDS_1571 or TBepi3207_CDS_2549 | -
glycine:lipoylprotein oxidoreductase (decarboxylating and | H+ + Lipoylprotein + Glycine -> CO2 + S-Aminomethyldihydrolipoylprotein | cytosol_0 | 1.4.4.2 | TBepi3207_CDS_1429 | -
S-aminomethyldihydrolipoylprotein:(6S)-tetrahydrofolate | Tetrahydrofolate + S-Aminomethyldihydrolipoylprotein -> NH3 + 5-10-Methylenetetrahydrofolate + Dihydrolipolprotein | cytosol_0 | 2.1.2.10 | TBepi3207_CDS_1434 and unknown gene | -
5,10-Methylenetetrahydrofolate:glycine hydroxymethyltransferase | H2O + 5-10-Methylenetetrahydrofolate + Glycine <-> Tetrahydrofolate + L-Serine | cytosol_0 | 2.1.2.1 | TBepi3207_CDS_1829 | -
L-Serine hydro-lyase (adding indoleglycerol-phosphate) | Indoleglycerol phosphate + L-Serine -> L-Tryptophan + Glyceraldehyde3-phosphate + H2O | cytosol_0 | 4.2.1.20 | TBepi3207_CDS_1535 and TBepi3207_CDS_1536 | -
dihydrolipoylprotein:NAD+ oxidoreductase | NAD + Dihydrolipolprotein <-> H+ + NADH + Lipoylprotein | cytosol_0 | 1.8.1.4 | (TBepi3207_CDS_1434 and unknown genes or (TBepi3207_CDS_1434 and TBepi3207_CDS_1429) | -
3-Phospho-D-glycerate:NAD+ 2-oxidoreductase | NAD + 3-Phosphoglycerate <-> H+ + NADH + 3-Phosphonooxypyruvate | cytosol_0 | 1.1.1.95 | TBepi3207_CDS_1987 or TBepi3207_CDS_1988 or TBepi3207_CDS_1796 | -
Aminoacetone:oxygen oxidoreductase(deaminating)(flavin-containing) | H2O + Aminoacetone + O2 -> NH3 + 2-Oxopropanal + H2O2 | cytosol_0 | 1.4.3.21 | TBepi3207_CDS_1925 | -
ATP:L-homoserine O-phosphotransferase | ATP + L-Homoserine <-> O-Phospho-L-homoserine + ADP | cytosol_0 | 2.7.1.39 | TBepi3207_CDS_2320 | -
ATP:L-aspartate 4-phosphotransferase | H+ + ATP + L-Aspartate <-> 4-Phospho-L-aspartate + ADP | cytosol_0 | 2.7.2.4 | TBepi3207_CDS_2069 | -
L-Aspartate-4-semialdehyde:NADP+ oxidoreductase (phosphorylating) | 4-Phospho-L-aspartate + NADPH -> NADP + L-Aspartate4-semialdehyde + Phosphate | cytosol_0 | 1.2.1.11 | TBepi3207_CDS_2068 | -
L-O-Phosphoserine phosphohydrolase | phosphoserine + H2O -> H+ + Phosphate + L-Serine | cytosol_0 | 3.1.3.3 | TBepi3207_CDS_1407 or TBepi3207_CDS_1853 | -
choline dehydrogenase | NAD + Choline <-> H+ + NADH + Betaine aldehyde | cytosol_0 | 1.1.1.1 | TBepi3207_CDS_1352 | -
p-cumic alcohol:NAD+ oxidoreductase | H2O + NAD + Betaine aldehyde -> 2 H+ + BET + NADH | cytosol_0 | 1.2.1.8 | TBepi3207_CDS_1356 | -
p-Cumic alcohol:NADP+ oxidoreductase | NADP + H2O + Betaine aldehyde -> 2 H+ + BET + NADPH | cytosol_0 | 1.2.1.8 | TBepi3207_CDS_1356 | -

Subsystem: Glycine, serine and threonine metabolism